S_sonnei (behzadk/ParaGEM): Alternate Carbon Metabolism
Organism: an organism or community that the file does not name
170 reactions and 187 genes.
The model file names no subsystems; reactions are grouped by the subsystem or pathway that their identifiers have in BiGG, VMH, KEGG or MetaCyc, so a group may be only a fragment of its pathway.

1. S-Propane-1,2-diol facilitated transport
   (S)-Propane-1,2-diol [extracellular space] <=> (S)-Propane-1,2-diol [cytosol]
   Genes: EFZ54561_1

2. Lacaldehyde reductase (S-propane-1,2-diol forming), EC 1.1.1.77
   H+ + L-Lactaldehyde + Nicotinamide adenine dinucleotide - reduced <=> (S)-Propane-1,2-diol + Nicotinamide adenine dinucleotide  (cytosol)
   Genes: EFZ53552_1

3. Propanediol dehydratase, EC 4.2.1.28
   (S)-Propane-1,2-diol => H2O + Propanal  (cytosol)
   Genes: EFZ54555_1 and EFZ54556_1 and EFZ54557_1

4. 2hh24dd hydratase
   H2O + 2-Hydroxyhepta-2-4-dienedioate => 2,4-Dihydroxyhept-2-enedioate  (cytosol)
   Genes: EFZ51932_1 or EFZ54461_1

5. 2,4-dihydroxyhept-2-ene-1,7-dioic acid aldolase, EC 4.1.2.52
   2,4-Dihydroxyhept-2-enedioate => Pyruvate + Succinic semialdehyde  (cytosol)
   Genes: (EFZ49965_1 and EFZ54460_1) or (EFZ51931_1 and EFZ54269_1)

6. 2-dehydro-3-deoxy-6-phosphogalactonate aldolase, EC 4.1.2.55
   2-Dehydro-3-deoxy-D-galactonate 6-phosphate <=> Glyceraldehyde 3-phosphate + Pyruvate  (cytosol)
   Genes: EFZ50490_1

7. Tagatose-bisphosphate aldolase, EC 4.1.2.40
   D-Tagatose 1,6-biphosphate <=> Dihydroxyacetone phosphate + Glyceraldehyde 3-phosphate  (cytosol)
   Genes: EFZ53213_1 or (EFZ54464_1 and EFZ54466_1)

8. L-fuculose 1-phosphate aldolase, EC 4.1.2.17
   L-Fuculose 1-phosphate <=> Dihydroxyacetone phosphate + L-Lactaldehyde  (cytosol)
   Genes: EFZ52963_1 or EFZ53551_1

9. Glycerol-3-phosphate dehydrogenase (NADP), EC 1.1.1.94
   Glycerol 3-phosphate + Nicotinamide adenine dinucleotide phosphate <=> Dihydroxyacetone phosphate + H+ + Nicotinamide adenine dinucleotide phosphate - reduced  (cytosol)
   Genes: EFZ52647_1

10. Rhamnulose-1-phosphate aldolase, EC 4.1.2.19
   L-Rhamnulose 1-phosphate <=> Dihydroxyacetone phosphate + L-Lactaldehyde  (cytosol)
   Genes: EFZ53241_1

11. Lactaldehyde dehydrogenase, EC 1.2.1.22
   H2O + L-Lactaldehyde + Nicotinamide adenine dinucleotide => 2 H+ + L-Lactate + Nicotinamide adenine dinucleotide - reduced  (cytosol)
   Genes: EFZ49954_1 or EFZ53967_1 or EFZ54090_1 or EFZ55355_1

12. 3-hydroxycinnamate hydroxylase, EC 1.14.13.127
   3-hydroxycinnamic acid + H+ + Nicotinamide adenine dinucleotide - reduced + O2 => 2,3-dihydroxicinnamic acid + H2O + Nicotinamide adenine dinucleotide  (cytosol)
   Genes: EFZ49945_1

13. 2,3-dihydroxycinnamate 1,2-dioxygenase, EC 1.13.11.16
   2,3-dihydroxicinnamic acid + O2 => H+ + 2-hydroxy-6-ketononatrienedioate  (cytosol)
   Genes: EFZ49946_1

14. 2-hydroxy-6-ketononotrienedioate hydrolase, EC 3.7.1.14
   H2O + 2-hydroxy-6-ketononatrienedioate => Fumarate + H+ + 2-Oxopent-4-enoate  (cytosol)
   Genes: EFZ49947_1

15. 2-oxopent-4-enoate hydratase, EC 4.2.1.80
   H2O + 2-Oxopent-4-enoate => 4-Hydroxy-2-oxopentanoate  (cytosol)
   Genes: EFZ49948_1 or EFZ51932_1

16. 4-hydroxy-2-oxopentanoate aldolase, EC 4.1.3.39
   4-Hydroxy-2-oxopentanoate => Acetaldehyde + Pyruvate  (cytosol)
   Genes: EFZ49950_1

17. Aldehyde dehydrogenase (acetaldehyde, NAD), EC 1.2.1.5
   Acetaldehyde + H2O + Nicotinamide adenine dinucleotide => Acetate + 2 H+ + Nicotinamide adenine dinucleotide - reduced  (cytosol)
   Genes: EFZ53967_1

18. 3-(3-hydroxy-phenyl)propionate hydroxylase, EC 1.14.13.127
   3-(3-hydroxy-phenyl)propionate + H+ + Nicotinamide adenine dinucleotide - reduced + O2 => 3-(2,3-Dihydroxyphenyl)propanoate + H2O + Nicotinamide adenine dinucleotide  (cytosol)
   Genes: EFZ49945_1

19. 2,3-dihydroxypheylpropionate 1,2-dioxygenase, EC 1.13.11.16
   3-(2,3-Dihydroxyphenyl)propanoate + O2 => H+ + 2-Hydroxy-6-oxonona-2,4-diene-1,9-dioate  (cytosol)
   Genes: EFZ49946_1

20. 2-hydroxy-6-ketonona-2,4-dienedioic acid hydrolase, EC 3.7.1.14
   H2O + 2-Hydroxy-6-oxonona-2,4-diene-1,9-dioate => H+ + 2-Oxopent-4-enoate + Succinate  (cytosol)
   Genes: EFZ49947_1

21. Propanoyl-CoA: succinate CoA-transferase, EC 2.8.3.1
   Propanoyl-CoA + Succinate => Propionate (n-C3:0) + Succinyl-CoA  (cytosol)
   Genes: EFZ53726_1

22. Acetate-CoA ligase (ADP-forming), EC 6.2.1.13
   ATP + Coenzyme A + Propionate (n-C3:0) => ADP + Phosphate + Propanoyl-CoA  (cytosol)
   Genes: EFZ50326_1

23. Phosphate acetyltransferase, EC 2.3.1.8
   Phosphate + Propanoyl-CoA => Coenzyme A + Propanoyl phosphate  (cytosol)
   Genes: EFZ54211_1

24. Propionate kinase, EC 2.7.2.15
   ADP + Propanoyl phosphate <=> ATP + Propionate (n-C3:0)  (cytosol)
   Genes: EFZ50864_1

25. Methylmalonyl-CoA mutase
   Succinyl-CoA => (S)-Methylmalonyl-CoA  (cytosol)
   Genes: EFZ53729_1

26. Methylmalonyl-CoA decarboxylase, EC 4.1.1.9
   H+ + (S)-Methylmalonyl-CoA => CO2 + Propanoyl-CoA  (cytosol)
   Genes: EFZ53727_1

27. Methylmalonyl-CoA epimerase, EC 5.1.99.1
   (R)-Methylmalonyl-CoA <=> (S)-Methylmalonyl-CoA  (cytosol)

28. Methylmalonyl-CoA mutase, EC 5.4.99.2
   Succinyl-CoA => (R)-Methylmalonyl-CoA  (cytosol)
   Genes: EFZ50972_1 or EFZ53729_1

29. 5-dehydro-D-gluconate reductase, EC 1.1.1.69
   5-Dehydro-D-gluconate + H+ + Nicotinamide adenine dinucleotide phosphate - reduced <=> D-Gluconate + Nicotinamide adenine dinucleotide phosphate  (cytosol)
   Genes: EFZ52391_1 or EFZ52919_1

30. Gluconokinase, EC 2.7.1.12
   ATP + D-Gluconate => 6-Phospho-D-gluconate + ADP + H+  (cytosol)
   Genes: EFZ50560_1 or EFZ52393_1

31. Arabinose-5-phosphate isomerase, EC 5.3.1.13
   D-Ribulose 5-phosphate <=> D-Arabinose 5-phosphate  (cytosol)
   Genes: EFZ50948_1 or EFZ52838_1

32. Alpha-amylase
   1,4-alpha-D-glucan => Maltohexaose  (cytosol)
   Genes: EFZ54641_1

33. Amylomaltase (maltohexaose), EC 2.4.1.25
   Maltose + Maltohexaose => D-Glucose + Maltoheptaose  (cytosol)
   Genes: EFZ50771_1

34. Xylose isomerase, EC 5.3.1.5
   D-Glucose <=> D-Fructose  (cytosol)
   Genes: EFZ52676_1

35. Hexokinase (D-fructose:ATP), EC 2.7.1.4
   ATP + D-Fructose => ADP + D-Fructose 6-phosphate + H+  (cytosol)
   Genes: EFZ49992_1 or EFZ52400_1

36. D-fructose 6-phosphate phosphatase
   D-Fructose 6-phosphate + H2O => D-Fructose + Phosphate  (cytosol)
   Genes: EFZ51533_1 or EFZ51562_1

37. Mannitol-1-phosphate 5-dehydrogenase, EC 1.1.1.17
   D-Mannitol 1-phosphate + Nicotinamide adenine dinucleotide <=> D-Fructose 6-phosphate + H+ + Nicotinamide adenine dinucleotide - reduced  (cytosol)
   Genes: EFZ52660_1

38. Mannose-6-phosphate isomerase, EC 5.3.1.8
   D-Mannose 6-phosphate <=> D-Fructose 6-phosphate  (cytosol)
   Genes: EFZ54842_1

39. Sorbitol-6-phosphate dehydrogenase, EC 1.1.1.140
   Nicotinamide adenine dinucleotide + D-Sorbitol 6-phosphate <=> D-Fructose 6-phosphate + H+ + Nicotinamide adenine dinucleotide - reduced  (cytosol)
   Genes: EFZ52841_1

40. Maltodextrin glucosidase (maltoheptaose), EC 3.2.1.20
   H2O + Maltoheptaose => D-Glucose + Maltohexaose  (cytosol)
   Genes: EFZ50001_1 or EFZ51529_1

41. Maltodextrin glucosidase (maltohexaose), EC 3.2.1.20
   H2O + Maltohexaose => D-Glucose + Maltopentaose  (cytosol)
   Genes: EFZ50001_1 or EFZ51529_1

42. Amylomaltase (maltopentaose), EC 2.4.1.25
   Maltose + Maltopentaose => D-Glucose + Maltohexaose  (cytosol)
   Genes: EFZ50771_1

43. Maltodextrin phosphorylase (maltohexaose), EC 2.4.1.1
   Maltohexaose + Phosphate <=> D-Glucose 1-phosphate + Maltopentaose  (cytosol)
   Genes: EFZ50772_1

44. Maltodextrin phosphorylase (maltopentaose), EC 2.4.1.1
   Maltopentaose + Phosphate <=> D-Glucose 1-phosphate + Maltotetraose  (cytosol)
   Genes: EFZ50772_1

45. Maltodextrin phosphorylase (maltoheptaose), EC 2.4.1.1
   Maltoheptaose + Phosphate <=> D-Glucose 1-phosphate + Maltohexaose  (cytosol)
   Genes: EFZ50772_1

46. Phosphoglucomutase, EC 5.4.2.5
   D-Glucose 1-phosphate <=> D-Glucose 6-phosphate  (cytosol)
   Genes: EFZ49754_1 or EFZ50468_1 or EFZ52853_1

47. Fructoselysine phosphate deglycase
   Fructoselysine Phosphate + H2O <=> D-Glucose 6-phosphate + L-Lysine  (cytosol)
   Genes: EFZ50717_1

48. Alpha,alpha-trehalose-phosphate synthase (UDP-forming), EC 2.4.1.15
   D-Glucose 6-phosphate + UDPglucose => H+ + Alpha,alpha'-Trehalose 6-phosphate + UDP  (cytosol)
   Genes: EFZ51097_1 or EFZ51098_1

49. Trehalose-6-phosphate hydrolase, EC 3.2.1.93
   H2O + Alpha,alpha'-Trehalose 6-phosphate => D-Glucose 6-phosphate + D-Glucose  (cytosol)
   Genes: EFZ52484_1

50. Trehalose-phosphatase, EC 3.1.3.12
   H2O + Alpha,alpha'-Trehalose 6-phosphate => Phosphate + Trehalose  (cytosol)
   Genes: EFZ51096_1 or EFZ51098_1

51. Maltose trehalose isomerase, EC 5.4.99.16
   Trehalose <=> Maltose  (cytosol)
   Genes: EFZ53977_1

52. Amylomaltase (maltotriose), EC 2.4.1.25
   Maltose + Maltotriose => D-Glucose + Maltotetraose  (cytosol)
   Genes: EFZ50771_1

53. Amylomaltase (maltotetraose), EC 2.4.1.25
   Maltose + Maltotetraose => D-Glucose + Maltopentaose  (cytosol)
   Genes: EFZ50771_1

54. Maltodextrin glucosidase (maltopentaose), EC 3.2.1.74
   H2O + Maltopentaose => D-Glucose + Maltotetraose  (cytosol)
   Genes: EFZ50001_1 or EFZ51529_1

55. Maltodextrin glucosidase (maltotetraose)
   H2O + Maltotetraose => D-Glucose + Maltotriose  (cytosol)
   Genes: EFZ50001_1 or EFZ51529_1

56. Maltodextrin glucosidase (maltotriose), EC 3.2.1.20
   H2O + Maltotriose => D-Glucose + Maltose  (cytosol)
   Genes: EFZ50001_1 or EFZ51529_1

57. Alpha,alpha-trehalase, EC 3.2.1.28
   H2O + Trehalose => 2 D-Glucose  (cytosol)
   Genes: EFZ50457_1

58. UDPglucose--hexose-1-phosphate uridylyltransferase, EC 2.7.7.12
   Alpha-D-Galactose 1-phosphate + UDPglucose <=> D-Glucose 1-phosphate + UDPgalactose  (cytosol)
   Genes: EFZ49645_1

59. UDPglucose 4-epimerase, EC 5.1.3.2
   UDPglucose <=> UDPgalactose  (cytosol)
   Genes: EFZ49646_1

60. Arbutin 6-phosphate glucohydrolase, EC 3.2.1.86
   Arbutin 6-phosphate + H2O => D-Glucose 6-phosphate + Hydroquinone  (cytosol)
   Genes: EFZ52773_1 or EFZ53583_1

61. Acetyl-CoA:acetoacetyl-CoA transferase, EC 2.8.3.8
   Acetoacetate + Acetyl-CoA => Acetoacetyl-CoA + Acetate  (cytosol)
   Genes: EFZ54298_1 and EFZ54299_1

62. N-acetylmuramate 6-phosphate hydrolase, EC 4.2.1.126
   N-acetylmuramate 6-phosphate + H2O => N-Acetyl-D-glucosamine 6-phosphate + D-Lactate  (cytosol)
   Genes: EFZ54808_1

63. N-acetylglucosamine-6-phosphate deacetylase, EC 3.5.1.25
   N-Acetyl-D-glucosamine 6-phosphate + H2O => Acetate + D-Glucosamine 6-phosphate  (cytosol)
   Genes: EFZ49741_1

64. Glucosamine-6-phosphate deaminase, EC 3.5.99.6
   D-Glucosamine 6-phosphate + H2O => D-Fructose 6-phosphate + Ammonium  (cytosol)
   Genes: EFZ49742_1 or EFZ50464_1

65. N-acetylmannosamine 6-phosphate epimerase, EC 5.1.3.9
   N-Acetyl-D-mannosamine 6-phosphate <=> N-Acetyl-D-glucosamine 6-phosphate  (cytosol)
   Genes: EFZ50971_1

66. N-Acetylneuraminate lyase, EC 4.1.3.3
   N-Acetylneuraminate => N-Acetyl-D-mannosamine + Pyruvate  (cytosol)
   Genes: EFZ50973_1

67. N-acetyl-D-mannosamine kinase, EC 2.7.1.60
   N-Acetyl-D-mannosamine + ATP => N-Acetyl-D-mannosamine 6-phosphate + ADP + H+  (cytosol)
   Genes: EFZ50970_1 or EFZ55117_1

68. Adenosine hydrolase, EC 3.2.2.8
   Adenosine + H2O => Adenine + D-Ribose  (cytosol)
   Genes: EFZ51854_1

69. Ribokinase, EC 2.7.1.15
   ATP + D-Ribose => ADP + H+ + Alpha-D-Ribose 5-phosphate  (cytosol)
   Genes: EFZ52546_1 or EFZ53211_1 or EFZ54372_1

70. Phosphopentomutase, EC 5.4.2, 5.4.2.2, 5.4.2.7
   Alpha-D-Ribose 1-phosphate <=> Alpha-D-Ribose 5-phosphate  (cytosol)
   Genes: EFZ50726_1 or EFZ51971_1

71. Ribose 5-phosphate phosphatase
   H2O + Alpha-D-Ribose 5-phosphate => Phosphate + D-Ribose  (cytosol)
   Genes: EFZ51533_1 or EFZ51562_1

72. Alcohol dehydrogenase (glycerol), EC 1.1.1.72
   D-Glyceraldehyde + H+ + Nicotinamide adenine dinucleotide - reduced <=> Glycerol + Nicotinamide adenine dinucleotide  (cytosol)
   Genes: EFZ49954_1

73. Glycerol dehydrogenase, EC 1.1.1.6
   Glycerol + Nicotinamide adenine dinucleotide => Dihydroxyacetone + H+ + Nicotinamide adenine dinucleotide - reduced  (cytosol)
   Genes: EFZ49850_1 or EFZ53131_1

74. Glycerol kinase, EC 2.7.1.30
   ATP + Glycerol => ADP + Glycerol 3-phosphate + H+  (cytosol)
   Genes: EFZ53103_1

75. Glycerol-3-phosphatase, EC 3.1.3.21
   Glycerol 3-phosphate + H2O => Glycerol + Phosphate  (cytosol)
   Genes: EFZ51533_1 or EFZ51562_1 or EFZ54216_1

76. Altronate hydrolase, EC 4.2.1.7
   D-Altronate => 2-Dehydro-3-deoxy-D-gluconate + H2O  (cytosol)
   Genes: EFZ50834_1

77. 2-dehydro-3-deoxygluconokinase, EC 2.7.1.45
   2-Dehydro-3-deoxy-D-gluconate + ATP => 2-Dehydro-3-deoxy-D-gluconate 6-phosphate + ADP + H+  (cytosol)
   Genes: EFZ52732_1

78. L-fucose isomerase, EC 5.3.1.3
   D Arabinose <=> D-Ribulose  (cytosol)
   Genes: EFZ52809_1 or EFZ53549_1

79. L-arabinose isomerase, EC 5.3.1.4
   L-Arabinose <=> L-Ribulose  (cytosol)
   Genes: EFZ51892_1

80. L-ribulokinase (L-ribulose), EC 2.7.1.16
   ATP + L-Ribulose => ADP + H+ + L-Ribulose 5-phosphate  (cytosol)
   Genes: EFZ51893_1

81. L-ribulose-phosphate 4-epimerase, EC 5.1.3.4
   L-Ribulose 5-phosphate <=> D-Xylulose 5-phosphate  (cytosol)
   Genes: EFZ51891_1 or EFZ52439_1

82. L-ascorbate 6-phosphate lactonase, EC 3.1.1.-
   L-ascorbate-6-phosphate + H2O => 3-keto-L-gulonate-6-phosphate + H+  (cytosol)
   Genes: EFZ52432_1

83. 3-keto-L-gulonate 6-phosphate decarboxylase, EC 4.1.1.85
   3-keto-L-gulonate-6-phosphate + H+ => CO2 + L-Xylulose 5-phosphate  (cytosol)
   Genes: EFZ52437_1

84. L-xylulose 5-phosphate 3-epimerase, EC 5.1.3.22
   L-Xylulose 5-phosphate => L-Ribulose 5-phosphate  (cytosol)
   Genes: EFZ52438_1 or EFZ52439_1

85. 6-phospho-beta-glucosidase
   H2O + 6pgg c => D-Glucose 6-phosphate + D-Glucose  (cytosol)
   Genes: EFZ52773_1

86. Butyraldehyde:ferredoxin oxidoreductase
   Butanal + H2O + Ferredoxin (oxidized form 4:2) <=> Butyrate (n-C4:0) + 3 H+ + Ferredoxin (reduced form 4:2)  (cytosol)

87. Acetyl-CoA:butyrate-CoA transferase, EC 2.8.3.8
   Acetyl-CoA + Butyrate (n-C4:0) => Acetate + Butanoyl-CoA  (cytosol)
   Genes: EFZ54298_1 and EFZ54299_1

88. Fatty acid oxidation (Butanoyl-CoA )
   Butanoyl-CoA + Flavin adenine dinucleotide oxidized + H2O + Nicotinamide adenine dinucleotide => Acetoacetyl-CoA + Flavin adenine dinucleotide reduced + H+ + Nicotinamide adenine dinucleotide - reduced  (cytosol)
   Genes: EFZ53307_1 and EFZ55219_1

89. 3,5-cyclic-nucleotide phosphodiesterase
   H2O + Cyclic diguanosine monophosphate => H+ + 5-Phosphoguanylyl(3->5)guanosine  (cytosol)
   Genes: EFZ52727_1 or EFZ53951_1 or EFZ54301_1 or EFZ54357_1 or EFZ54477_1 or EFZ55123_1

90. Cytidine hydrolase, EC 3.2.2.8
   Cytidine + H2O => Cytosine + D-Ribose  (cytosol)
   Genes: EFZ49721_1 or EFZ51854_1 or EFZ54376_1

91. 2,3-diaminopropionate amonnia lyase, EC 4.3.1.15
   2,3-diaminopropionate + H2O => 2 Ammonium + Pyruvate  (cytosol)
   Genes: EFZ53615_1

92. Diacetylchitobiose-6-phosphate hydrolase
   Diacetylchitobiose-6-phosphate + H2O => N-Acetyl-D-glucosamine + N-Acetyl-D-glucosamine 6-phosphate  (cytosol)
   Genes: EFZ55045_1

93. Deoxyribokinase, EC 2.7.1.15
   ATP + Deoxyribose => 2-Deoxy-D-ribose 5-phosphate + ADP + H+  (cytosol)
   Genes: EFZ53211_1

94. Deoxyribose-phosphate aldolase, EC 4.1.2.4
   2-Deoxy-D-ribose 5-phosphate => Acetaldehyde + Glyceraldehyde 3-phosphate  (cytosol)
   Genes: EFZ51969_1

95. Phosphopentomutase 2 (deoxyribose), EC 5.4.2.7
   2-Deoxy-D-ribose 1-phosphate <=> 2-Deoxy-D-ribose 5-phosphate  (cytosol)
   Genes: EFZ51971_1

96. D(-)-tartrate dehydratase, EC 4.2.1.81
   D-tartrate => H2O + Oxaloacetate  (cytosol)
   Genes: EFZ50389_1 or EFZ52927_1 or EFZ54841_1

97. L-fucose isomerase, EC 5.3.1.3
   L-Fucose <=> L-fuculose  (cytosol)
   Genes: EFZ53549_1

98. L-fuculokinase, EC 2.7.1.51
   ATP + L-fuculose => ADP + L-Fuculose 1-phosphate + H+  (cytosol)
   Genes: EFZ53548_1

99. Beta-fructofuranosidase, EC 3.2.1.26
   H2O + Sucrose 6-phosphate => D-Fructose + D-Glucose 6-phosphate  (cytosol)
   Genes: EFZ54564_1 or EFZ54696_1

100. Fructose-1-phosphate kinase, EC 2.7.1.56
   ATP + D-Fructose 1-phosphate => ADP + D-Fructose 1,6-bisphosphate + H+  (cytosol)
   Genes: EFZ54369_1

101. Fructoselysine 3-epimerase
   Psicoselysine <=> Fructoselysine  (cytosol)
   Genes: EFZ50718_1 or EFZ50719_1

102. Fructoselysine Kinase
   ATP + Fructoselysine => ADP + Fructoselysine Phosphate + H+  (cytosol)
   Genes: EFZ50720_1

103. Glycerol-2-phosphate phosphatase, EC 3.1.3.19
   Glycerol 2-phosphate + H2O => Glycerol + Phosphate  (cytosol)
   Genes: EFZ55066_1

104. Glycerol 2-phosphate phosphatase (periplasmic), EC 3.1.3.19
   Glycerol 2-phosphate + H2O => Glycerol + Phosphate  (periplasm)
   Genes: EFZ50347_1

105. Galactarate dehydratase, EC 4.2.1.42
   D-Galactarate => 5-Dehydro-4-deoxy-D-glucarate + H2O  (cytosol)
   Genes: EFZ50881_1

106. 5-dehydro-4-deoxyglucarate aldolase, EC 4.1.2.20
   5-Dehydro-4-deoxy-D-glucarate => 2-Hydroxy-3-oxopropanoate + Pyruvate  (cytosol)
   Genes: EFZ50877_1

107. Hydroxypyruvate isomerase, EC 5.3.1.22
   Hydroxypyruvate <=> 2-Hydroxy-3-oxopropanoate  (cytosol)
   Genes: EFZ49785_1 or EFZ53983_1

108. Tartronate semialdehyde reductase, EC 1.1.1.60
   2-Hydroxy-3-oxopropanoate + H+ + Nicotinamide adenine dinucleotide - reduced <=> (R)-Glycerate + Nicotinamide adenine dinucleotide  (cytosol)
   Genes: EFZ50876_1 or EFZ52965_1

109. L-galactonate oxidoreductase, EC 1.1.1.
   L-Galactonate + Nicotinamide adenine dinucleotide => H+ + Nicotinamide adenine dinucleotide - reduced + D-Tagaturonate  (cytosol)
   Genes: EFZ51943_1

110. Glucuronate isomerase (D-galacturonate), EC 5.3.1.12
   D-Galacturonate <=> D-Tagaturonate  (cytosol)
   Genes: EFZ50835_1

111. Tagaturonate reductase, EC 1.1.1.58
   D-Altronate + Nicotinamide adenine dinucleotide <=> H+ + Nicotinamide adenine dinucleotide - reduced + D-Tagaturonate  (cytosol)
   Genes: EFZ50170_1

112. Galactonate dehydratase, EC 4.2.1.6
   D-Galactonate => 2-Dehydro-3-deoxy-D-galactonate + H2O  (cytosol)
   Genes: EFZ50490_1 or EFZ50492_1

113. 2-dehydro-3-deoxygalactonokinase, EC 2.7.1.58
   2-Dehydro-3-deoxy-D-galactonate + ATP => 2-Dehydro-3-deoxy-D-galactonate 6-phosphate + ADP + H+  (cytosol)
   Genes: EFZ50489_1

114. Aldose-1-epimerase, EC 5.1.3.3
   Beta D-Galactose => D-Galactose  (periplasm)
   Genes: EFZ49639_1 or EFZ49643_1

115. A-galactosidase (melibiose), EC 3.2.1.22
   H2O + Melibiose => D-Galactose + D-Glucose  (cytosol)
   Genes: EFZ50397_1 or EFZ51529_1

116. Galactokinase, EC 2.7.1.6
   ATP + D-Galactose <=> ADP + Alpha-D-Galactose 1-phosphate + H+  (cytosol)
   Genes: EFZ49644_1

117. Glucarate dehydratase, EC 4.2.1.40
   D-Glucarate => 5-Dehydro-4-deoxy-D-glucarate + H2O  (cytosol)
   Genes: EFZ53563_1 or EFZ53564_1

118. Galactitol-1-phosphate dehydrogenase, EC 1.1.1.251, 1.1.1.
   Galactitol 1-phosphate + Nicotinamide adenine dinucleotide <=> H+ + Nicotinamide adenine dinucleotide - reduced + D-Tagatose 6-phosphate  (cytosol)
   Genes: EFZ53214_1 or EFZ54470_1

119. Phosphofructokinase, EC 2.7.1.56
   ATP + D-Tagatose 6-phosphate => ADP + H+ + D-Tagatose 1,6-biphosphate  (cytosol)
   Genes: EFZ53092_1 or EFZ54369_1 or EFZ55035_1

120. Glucuronate isomerase (D-glucuronate), EC 5.3.1.12
   D-Glucuronate <=> D-Fructuronate  (cytosol)
   Genes: EFZ50835_1

121. Mannonate oxidoreductase, EC 1.1.1.57
   D-Mannonate + Nicotinamide adenine dinucleotide <=> D-Fructuronate + H+ + Nicotinamide adenine dinucleotide - reduced  (cytosol)
   Genes: EFZ50144_1 or EFZ51911_1 or EFZ54363_1

122. 3-hydroxyadipyl-CoA dehydrogenase (NAD+), EC 1.1.1.35
   (3S)-3-Hydroxyadipyl-CoA + Nicotinamide adenine dinucleotide <=> H+ + Nicotinamide adenine dinucleotide - reduced + 3-Oxoadipyl-CoA  (cytosol)

123. Hydroxypyruvate reductase (NADH), EC 1.1.1.81
   H+ + Hydroxypyruvate + Nicotinamide adenine dinucleotide - reduced => (R)-Glycerate + Nicotinamide adenine dinucleotide  (cytosol)
   Genes: EFZ51306_1 or EFZ51307_1 or EFZ52693_1

124. Hydroxypyruvate reductase (NADPH), EC 1.1.1.81
   H+ + Hydroxypyruvate + Nicotinamide adenine dinucleotide phosphate - reduced => (R)-Glycerate + Nicotinamide adenine dinucleotide phosphate  (cytosol)
   Genes: EFZ51306_1 or EFZ51307_1 or EFZ52693_1

125. Acetyl-CoA:hexanoate-CoA transferase, EC 2.8.3.8
   Acetyl-CoA + Hexanoate (n-C6:0) => Acetate + Hexanoyl-CoA (n-C6:0CoA)  (cytosol)
   Genes: EFZ54298_1 and EFZ54299_1

126. L-idonate 5-dehydrogenase, EC 1.1.1.366
   5-Dehydro-D-gluconate + H+ + Nicotinamide adenine dinucleotide - reduced <=> L-Idonate + Nicotinamide adenine dinucleotide  (cytosol)
   Genes: EFZ52392_1

127. L-indonate 5-dehydrogenase (NADP), EC 1.1.1.264
   5-Dehydro-D-gluconate + H+ + Nicotinamide adenine dinucleotide phosphate - reduced => L-Idonate + Nicotinamide adenine dinucleotide phosphate  (cytosol)
   Genes: EFZ52392_1

128. Ketoinositol reductase
   Myo-Inositol + Nicotinamide adenine dinucleotide phosphate <=> H+ + Nicotinamide adenine dinucleotide phosphate - reduced + 2-Inosose  (cytosol)

129. B-galactosidase, EC 3.2.1.23
   H2O + Lactose => D-Galactose + D-Glucose  (cytosol)
   Genes: EFZ49941_1 or EFZ53765_1 or EFZ54411_1

130. B-galactosidase, EC 3.2.1.23
   H2O + Lactose => D-Galactose + D-Glucose  (periplasm)
   Genes: EFZ54411_1

131. Lyxose isomerase, EC 5.3.1.-
   L-Lyxose => L-Xylulose  (cytosol)
   Genes: EFZ53035_1

132. L-xylulokinase, EC 2.7.1.53
   ATP + L-Xylulose => ADP + H+ + L-Xylulose 5-phosphate  (cytosol)
   Genes: EFZ51893_1

133. Malate decarboxylating oxidoreductase (decarboxylating), EC 1.1.1.83
   D-Malate + Nicotinamide adenine dinucleotide => CO2 + Nicotinamide adenine dinucleotide - reduced + Pyruvate  (cytosol)
   Genes: EFZ52281_1

134. 2-O-alpha-mannosyl-6-phosphate-D-glycerate hydrolase, EC 3.2.1.170
   H2O + 2(alpha-D-Mannosyl-6-phosphate)-D-glycerate => (R)-Glycerate + D-Mannose 6-phosphate  (cytosol)
   Genes: EFZ49700_1

135. Mannose 6-phosphate phosphatase
   H2O + D-Mannose 6-phosphate => D-Mannose + Phosphate  (cytosol)
   Genes: EFZ51533_1 or EFZ51562_1

136. Hexokinase (D-mannose:ATP), EC 2.7.1.7
   ATP + D-Mannose => ADP + H+ + D-Mannose 6-phosphate  (cytosol)

137. Phosphomannomutase, EC 5.4.2.8
   D-Mannose 1-phosphate <=> D-Mannose 6-phosphate  (cytosol)
   Genes: EFZ54514_1

138. 2-methylcitrate dehydratase, EC 4.2.1.79
   2-Methylcitrate => Cis-2-Methylaconitate + H2O  (cytosol)

139. 2-methylisocitrate dehydratase, EC 4.2.1.99
   Cis-2-Methylaconitate + H2O <=> Methylisocitrate  (cytosol)
   Genes: EFZ51780_1 or EFZ53939_1

140. D-mannonate hydrolyase, EC 4.2.1.8
   D-Mannonate => 2-Dehydro-3-deoxy-D-gluconate + H2O  (cytosol)
   Genes: EFZ51910_1

141. 2-Oxobutanoate formate lyase, EC 2.3.1.54
   2-Oxobutanoate + Coenzyme A => Formate + Propanoyl-CoA  (cytosol)
   Genes: EFZ50863_1 or (EFZ50863_1 and EFZ51154_1) or (EFZ51154_1 and EFZ51155_1) or (EFZ50863_1 and EFZ51154_1 and EFZ53477_1) or (EFZ51154_1 and EFZ51155_1 and EFZ53477_1)

142. Formyl-CoA Transferase, EC 2.8.3.16
   Formyl-CoA + Oxalate <=> Formate + Oxalyl-CoA  (cytosol)
   Genes: EFZ54683_1

143. Oxalyl-CoA decarboxylase, EC 4.1.1.8
   H+ + Oxalyl-CoA => CO2 + Formyl-CoA  (cytosol)
   Genes: EFZ54684_1

144. Phosphoglycolate phosphatase, EC 3.1.3.18
   2-Phosphoglycolate + H2O => Glycolate + Phosphate  (cytosol)
   Genes: EFZ50734_1 or EFZ55039_1

145. Glycolate oxidase
   Glycolate + Ubiquinone-8 => Glyoxylate + Ubiquinol-8  (cytosol)
   Genes: EFZ52920_1

146. Glycolate oxidase
   Glycolate + Menaquinone 8 => Glyoxylate + Menaquinol 8  (cytosol)
   Genes: EFZ52920_1

147. Glycolate oxidase
   2-Demethylmenaquinone 8 + Glycolate => 2-Demethylmenaquinol 8 + Glyoxylate  (cytosol)
   Genes: EFZ52920_1

148. Phenylpropanoate Dioxygenase, EC 1.14.12.19
   H+ + Nicotinamide adenine dinucleotide - reduced + O2 + Phenylpropanoate => Cis-3-(3-carboxyethyl)-3,5-cyclohexadiene-1,2-diol + Nicotinamide adenine dinucleotide  (cytosol)
   Genes: EFZ55055_1 and EFZ55057_1 and EFZ55059_1 and EFZ55060_1

149. 2,3-dihydroxyphenylpropionate dehydrogenase, EC 1.3.1.87
   Cis-3-(3-carboxyethyl)-3,5-cyclohexadiene-1,2-diol + Nicotinamide adenine dinucleotide => 3-(2,3-Dihydroxyphenyl)propanoate + H+ + Nicotinamide adenine dinucleotide - reduced  (cytosol)
   Genes: EFZ55056_1

150. Ribose 5-phosphate phosphatase
   H2O + Alpha-D-Ribose 5-phosphate => Phosphate + D-Ribose  (periplasm)
   Genes: EFZ50347_1

151. L-rhamnose isomerase, EC 5.3.1.14
   L-Rhamnose <=> L-Rhamnulose  (cytosol)
   Genes: EFZ53035_1

152. Rhamnulokinase, EC 2.7.1.5
   ATP + L-Rhamnulose => ADP + H+ + L-Rhamnulose 1-phosphate  (cytosol)
   Genes: EFZ53036_1

153. Sucrose hydrolyzing enzyme, EC 3.2.1.48
   H2O + Sucrose => D-Fructose + D-Glucose  (cytosol)
   Genes: EFZ54564_1 or EFZ54696_1

154. D Tagatose 1 phosphate kinase
   ATP + D-Tagatose-1-phosphate => ADP + H+ + D-Tagatose 1,6-biphosphate  (cytosol)
   Genes: EFZ55035_1

155. L(+)-tartrate dehydratase, EC 4.2.1.32
   L-tartrate => H2O + Oxaloacetate  (cytosol)
   Genes: EFZ53780_1 and EFZ53781_1

156. Taurine dioxygenase, EC 1.14.11.17
   2-Oxoglutarate + O2 + Taurine => Aminoacetaldehyde + CO2 + H+ + Sulfite + Succinate  (cytosol)
   Genes: EFZ49963_1

157. UDP-N-acetyl-D-galactosamine pyrophosphohydrolase (periplasm), EC 3.6.1.45
   H2O + UDP-N-acetyl-D-galactosamine => N-Acetyl-D-galactosamine 1-phosphate + 2 H+ + UMP  (periplasm)
   Genes: EFZ50097_1

158. N-acetyl-D-galactosamine 1-phosphatase (periplasm), EC 3.1.3.10
   N-Acetyl-D-galactosamine 1-phosphate + H2O => N-Acetyl-D-galactosamine + Phosphate  (periplasm)

159. UDP-N-acetyl-D-glucosamine pyrophosphohydrolase (periplasm), EC 3.6.1.45
   H2O + UDP-N-acetyl-D-glucosamine => N-Acetyl-D-glucosamine 1-phosphate + 2 H+ + UMP  (periplasm)
   Genes: EFZ50097_1

160. UDPgalactose pyrophosphohydrolase, EC 3.6.1.45
   H2O + UDPgalactose => Alpha-D-Galactose 1-phosphate + 2 H+ + UMP  (periplasm)
   Genes: EFZ50097_1

161. D-galactose 1-phosphatase, EC 3.1.3.94
   Alpha-D-Galactose 1-phosphate + H2O => D-Galactose + Phosphate  (periplasm)
   Genes: EFZ51282_1

162. UDPglucose pyrophosphohydrolase, EC 3.6.1.9
   H2O + UDPglucose => D-Glucose 1-phosphate + 2 H+ + UMP  (periplasm)
   Genes: EFZ50097_1

163. UDP-D-glucuronate pyrophosphohydrolase (periplasm)
   H2O + UDP-D-glucuronate => D-Glucuronate 1-phosphate + 2 H+ + UMP  (periplasm)
   Genes: EFZ50097_1

164. Uridine hydrolase, EC 3.2.2.3
   H2O + Uridine => D-Ribose + Uracil  (cytosol)
   Genes: EFZ49721_1 or EFZ51854_1 or EFZ54376_1

165. Xylose isomerase, EC 5.3.1.5
   D-Xylose <=> D-Xylulose  (cytosol)
   Genes: EFZ52676_1

166. Xylulokinase, EC 2.7.1.17
   ATP + D-Xylulose => ADP + H+ + D-Xylulose 5-phosphate  (cytosol)
   Genes: EFZ51893_1 or EFZ52677_1 or EFZ52916_1

167. Gamma-glutamyl-gamma aminobutyric acid dehydrogenase, EC 1.2.1.-
   Gamma-glutamyl-gamma-butyraldehyde + H2O + Nicotinamide adenine dinucleotide phosphate <=> Gamma-glutamyl-gamma aminobutyric acid + 2 H+ + Nicotinamide adenine dinucleotide phosphate - reduced  (cytosol)
   Genes: EFZ53967_1

168. Gamma-glutamyl-gamma-aminobutyric acid hydrolase, EC 3.5.1.94
   Gamma-glutamyl-gamma aminobutyric acid + H2O => 4-Aminobutanoate + L-Glutamate  (cytosol)
   Genes: EFZ53965_1

169. Gamma glutamyl putrescine synthase, EC 6.3.1.11
   ATP + L-Glutamate + Putrescine => ADP + Gamma-glutamyl-putrescine + H+ + Phosphate  (cytosol)
   Genes: EFZ53964_1

170. Gamma glutamyl putrescine oxidase
   Gamma-glutamyl-putrescine + H2O + O2 => Gamma-glutamyl-gamma-butyraldehyde + Hydrogen peroxide + Ammonium  (cytosol)
   Genes: EFZ53968_1